Cardiolipin Biosynthesis CL(i-12:0/i-13:0/i-19:0/a-17:0)[rac] (SMP0382406)

Organism: Homo sapiens
Category: Metabolite Pathway / Metabolic

Summary
Cardiolipin (CL) is an important component of the inner mitochondrial membrane where it constitutes about 20% of the total lipid composition. It is essential for the optimal function of numerous enzymes that are involved in mitochondrial energy metabolism (Wikipedia). Cardiolipin biosynthesis occurs mainly in the mitochondria, but there also exists an alternative synthesis route for CDP-diacylglycerol that takes place in the endoplasmic reticulum. This second route may supplement this pathway. All membrane-localized enzymes are coloured dark green in the image. First, dihydroxyacetone phosphate (or glycerone phosphate) from glycolysis is used by the cytosolic enzyme glycerol-3-phosphate dehydrogenase [NAD(+)] to synthesize sn-glycerol 3-phosphate. Second, the mitochondrial outer membrane enzyme glycerol-3-phosphate acyltransferase esterifies an acyl-group to the sn-1 position of sn-glycerol 3-phosphate to form 1-acyl-sn-glycerol 3-phosphate (lysophosphatidic acid or LPA). Third, the enzyme 1-acyl-sn-glycerol-3-phosphate acyltransferase converts LPA into phosphatidic acid (PA or 1,2-diacyl-sn-glycerol 3-phosphate) by esterifying an acyl-group to the sn-2 position of the glycerol backbone. PA is then transferred to the inner mitochondrial membrane to continue cardiolipin synthesis. Fourth, magnesium-dependent phosphatidate cytidylyltransferase catalyzes the conversion of PA into CDP-diacylglycerol. Fifth, CDP-diacylglycerol--glycerol-3-phosphate 3-phosphatidyltransferase synthesizes phosphatidylglycerophosphate (PGP). Sixth, phosphatidylglycerophosphatase and protein-tyrosine phosphatase dephosphorylates PGP to form phosphatidylglycerol (PG). Last, cardiolipin synthase catalyzes the synthesis of cardiolipin by transferring a phosphatidyl group from a second CDP-diacylglycerol to PG. It requires a divalent metal cation cofactor.

Reactions among these elements
1. Dihydroxyacetone phosphate + NADH => Glycerol 3-phosphate + NAD; catalyst: Glycerol-3-phosphate dehydrogenase [NAD(+)], cytoplasmic (GPD1)
2. Isododecanoyl-CoA + Glycerol 3-phosphate => Coenzyme A + LysoPA(i-12:0/0:0); catalyst: Glycerol-3-phosphate acyltransferase (GPAM)
3. LysoPA(i-12:0/0:0) + Isotridecanoyl-CoA => PA(i-12:0/i-13:0) + Coenzyme A; catalyst: 1-Acyl-sn-glycerol-3-phosphate acyltransferase epsilon (AGPAT5)
4. Cytidine triphosphate + PA(i-12:0/i-13:0) => Pyrophosphate + CDP-DG(i-12:0/i-13:0); catalyst: Phosphatidate cytidylyltransferase 2 (CDS2)
5. CDP-DG(i-12:0/i-13:0) + Glycerol 3-phosphate => PGP(i-12:0/i-13:0) + Cytidine monophosphate; catalyst: CDP-diacylglycerol--glycerol-3-phosphate 3-phosphatidyltransferase, mitochondrial (PGS1)

Proteins
Glycerol-3-phosphate dehydrogenase [NAD(+)], cytoplasmic (GPD1, P21695); 1-Acyl-sn-glycerol-3-phosphate acyltransferase epsilon (AGPAT5, Q9NUQ2); Phosphatidate cytidylyltransferase 2 (CDS2, O95674); CDP-diacylglycerol--glycerol-3-phosphate 3-phosphatidyltransferase, mitochondrial (PGS1, Q32NB8); Phosphatidylglycerophosphatase and protein-tyrosine phosphatase 1 (PTPMT1, Q8WUK0); Cardiolipin synthase (CRLS1, Q9UJA2); Glycerol-3-phosphate acyltransferase

Genes in the diagram
GPAM

Metabolites
CDP-DG(i-12:0/i-13:0); CDP-DG(i-19:0/a-17:0); Coenzyme A; Cytidine monophosphate; Cytidine triphosphate; Dihydroxyacetone phosphate; Glycerol 3-phosphate; Hydrogen Ion; Isododecanoyl-CoA; Isotridecanoyl-CoA; LysoPA(i-12:0/0:0); NAD; NADH; PA(i-12:0/i-13:0); PG(16:0/16:0); PGP(i-12:0/i-13:0); Phosphate; Pyrophosphate; Water

References
PMID 16678169, PMID 21173190, PMID 22409430, PMID 16460752, PMID 24549054, PMID 7772607, PMID 14702039, PMID 17974005